Organism: Homo sapiens
Category: Metabolic

## Summary
A triglyceride (TG, triacylglycerol, TAG, or triacylglyceride) is an ester derived from glycerol and three fatty acids. Triglycerides are the main constituents of body fat in humans and other animals, as well as vegetable fat. They are also present in the blood to enable the bidirectional transference of adipose fat and blood glucose from the liver, and are a major component of human skin oils. (Wikipedia) De novo biosynthesis of triglycerides is also known as the phosphatidic acid pathway, and it is mainly associated with the liver and adipose tissue. All membrane-localized enzymes are coloured dark green in the image. First, dihydroxyacetone phosphate (or glycerone phosphate) from glycolysis is used by the cytosolic enzyme glycerol-3-phosphate dehydrogenase [NAD(+)] to synthesize sn-glycerol 3-phosphate. Second, the mitochondrial outer membrane enzyme glycerol-3-phosphate acyltransferase esterifies an acyl-group to the sn-1 position of sn-glycerol 3-phosphate to form 1-acyl-sn-glycerol 3-phosphate (lysophosphatidic acid or LPA). The next three steps are localized to the endoplasmic reticulum membrane. The enzyme 1-acyl-sn-glycerol-3-phosphate acyltransferase converts LPA into phosphatidic acid (1,2-diacyl-sn-glycerol 3-phosphate) by esterifying an acyl-group to the sn-2 position of the glycerol backbone. Next, magnesium-dependent phosphatidate phosphatase catalyzes the conversion of phosphatidic acid into diacylglycerol. Last, the enzyme diacylglycerol O-acyltransferase synthesizes triacylglycerol from diacylglycerol and a fatty acyl-CoA.

## Proteins
Glycerol-3-phosphate acyltransferase 1, mitochondrial (GPAM, Q9HCL2); Glycerol-3-phosphate dehydrogenase [NAD(+)], cytoplasmic (GPD1, P21695); 1-acyl-sn-glycerol-3-phosphate acyltransferase alpha (AGPAT1, Q99943); Diacylglycerol O-acyltransferase 1 (DGAT1, O75907); Phosphatidate phosphatase LPIN1 (LPIN1, Q14693)

## Metabolites
Anteisopentacosanoyl-CoA; Anteisotridecanoyl-CoA; Coenzyme A; DG(a-25:0/22:0/0:0); Dihydroxyacetone phosphate; Docosanoyl-CoA; Glycerol 3-phosphate; Hydrogen Ion; LPA(a-25:0/0:0); NAD; NADH; PA(a-25:0/22:0); Phosphate; TG(a-25:0/22:0/a-13:0); Water

## Reactions and transport
1. NADH + Dihydroxyacetone phosphate + Hydrogen Ion => NAD + Glycerol 3-phosphate; catalysed by Glycerol-3-phosphate dehydrogenase [NAD(+)], cytoplasmic (GPD1)
2. Anteisopentacosanoyl-CoA + Glycerol 3-phosphate => Coenzyme A + LPA(a-25:0/0:0); catalysed by Glycerol-3-phosphate acyltransferase 1, mitochondrial (GPAM)
3. LPA(a-25:0/0:0) + Docosanoyl-CoA => Coenzyme A + PA(a-25:0/22:0); catalysed by 1-acyl-sn-glycerol-3-phosphate acyltransferase alpha (AGPAT1)
4. Water + PA(a-25:0/22:0) => Phosphate + DG(a-25:0/22:0/0:0); catalysed by Phosphatidate phosphatase LPIN1 (LPIN1)
5. Anteisotridecanoyl-CoA + DG(a-25:0/22:0/0:0) => Coenzyme A + TG(a-25:0/22:0/a-13:0); catalysed by Diacylglycerol O-acyltransferase 1 (DGAT1)

## Linked pathways
Glycolysis via Dihydroxyacetone phosphate

## References
PMID 18238778, PMID 21873652, PMID 16214399, PMID 8944226, PMID 24549054, PMID 7772607, PMID 14702039, PMID 17974005

Pathway: De Novo Triacylglycerol Biosynthesis TG(a-25:0/22:0/a-13:0) (SMP0039067, PW039971)